A KEGG organism pathway
Organism: Ensifer adhaerens Casida A (Prokaryotes > Bacteria > Alphaproteobacteria > Ensifer)
The steps and any description are KEGG's general ones. This genome's genes are matched to them by orthology.

Reaction sequence 1
1) Acetyl-[acyl-carrier protein] + Malonyl-[acyl-carrier protein] => Acetoacetyl-[acp]. Acetyl-[acyl-carrier protein] + Malonyl-[acyl-carrier protein] <=> Acetoacetyl-[acp] + CO2 + Acyl-carrier protein (R04355, EC 2.3.1.179, 2.3.1.41). Catalysed by 3-oxoacyl-[acyl-carrier-protein] synthase I: FA04_18795; 3-oxoacyl-[acyl-carrier-protein] synthase II: FA04_04340, FA04_08675, FA04_08680.
2) Acetoacetyl-[acp] <=> (3R)-3-Hydroxybutanoyl-[acyl-carrier protein]. (3R)-3-Hydroxybutanoyl-[acyl-carrier protein] + NADP+ <=> Acetoacetyl-[acp] + NADPH + H+ (R04533, EC 1.1.1.100). Catalysed by 3-oxoacyl-[acyl-carrier protein] reductase: FA04_01855, FA04_04330, FA04_16350, FA04_19705, FA04_23315, fabG (FA04_27140), FA04_28280, FA04_29055, FA04_29730, FA04_32700.
3) (3R)-3-Hydroxybutanoyl-[acyl-carrier protein] <=> But-2-enoyl-[acyl-carrier protein]. (3R)-3-Hydroxybutanoyl-[acyl-carrier protein] <=> But-2-enoyl-[acyl-carrier protein] + H2O (R04428, EC 4.2.1.59). Catalysed by 3-hydroxyacyl-[acyl-carrier protein] dehydratase / trans-2-decenoyl-[acyl-carrier protein] isomerase: FA04_18800; 3-hydroxyacyl-[acyl-carrier-protein] dehydratase: FA04_06355, FA04_08685.
4) But-2-enoyl-[acyl-carrier protein] <=> Butyryl-[acp]. Butyryl-[acp] + NAD+ <=> But-2-enoyl-[acyl-carrier protein] + NADH + H+ (R04429, EC 1.3.1.9). Catalysed by enoyl-[acyl-carrier protein] reductase I: FA04_02650, FA04_18790, FA04_22670. Alternatively: Butyryl-[acp] + NADP+ <=> But-2-enoyl-[acyl-carrier protein] + NADPH + H+ (R04430, EC 1.3.1.10). Catalysed by enoyl-[acyl-carrier protein] reductase I: FA04_02650, FA04_18790, FA04_22670.
5) Butyryl-[acp] + Malonyl-[acyl-carrier protein] => 3-Oxohexanoyl-[acp]. Butyryl-[acp] + Malonyl-[acyl-carrier protein] <=> 3-Oxohexanoyl-[acp] + CO2 + Acyl-carrier protein (R04952, EC 2.3.1.179, 2.3.1.41). Catalysed by 3-oxoacyl-[acyl-carrier-protein] synthase I: FA04_18795; 3-oxoacyl-[acyl-carrier-protein] synthase II: FA04_04340, FA04_08675, FA04_08680.
6) 3-Oxohexanoyl-[acp] <=> (3R)-3-Hydroxyhexanoyl-[acyl-carrier protein]. (3R)-3-Hydroxyhexanoyl-[acyl-carrier protein] + NADP+ <=> 3-Oxohexanoyl-[acp] + NADPH + H+ (R04953, EC 1.1.1.100). Catalysed by 3-oxoacyl-[acyl-carrier protein] reductase: FA04_01855, FA04_04330, FA04_16350, FA04_19705, FA04_23315, fabG, FA04_28280, FA04_29055, FA04_29730, FA04_32700.
7) (3R)-3-Hydroxyhexanoyl-[acyl-carrier protein] <=> trans-Hex-2-enoyl-[acp]. (3R)-3-Hydroxyhexanoyl-[acyl-carrier protein] <=> trans-Hex-2-enoyl-[acp] + H2O (R04954, EC 4.2.1.59). Catalysed by 3-hydroxyacyl-[acyl-carrier protein] dehydratase / trans-2-decenoyl-[acyl-carrier protein] isomerase: FA04_18800; 3-hydroxyacyl-[acyl-carrier-protein] dehydratase: FA04_06355, FA04_08685.
8) trans-Hex-2-enoyl-[acp] <=> Hexanoyl-[acp]. Hexanoyl-[acp] + NAD+ <=> trans-Hex-2-enoyl-[acp] + NADH + H+ (R04955, EC 1.3.1.9). Catalysed by enoyl-[acyl-carrier protein] reductase I: FA04_02650, FA04_18790, FA04_22670. Alternatively: Hexanoyl-[acp] + NADP+ <=> trans-Hex-2-enoyl-[acp] + NADPH + H+ (R04956, EC 1.3.1.10). Catalysed by enoyl-[acyl-carrier protein] reductase I: FA04_02650, FA04_18790, FA04_22670.
9) Hexanoyl-[acp] + Malonyl-[acyl-carrier protein] => 3-Oxooctanoyl-[acp]. Hexanoyl-[acp] + Malonyl-[acyl-carrier protein] <=> 3-Oxooctanoyl-[acp] + CO2 + Acyl-carrier protein (R04957, EC 2.3.1.179, 2.3.1.41). Catalysed by 3-oxoacyl-[acyl-carrier-protein] synthase I: FA04_18795; 3-oxoacyl-[acyl-carrier-protein] synthase II: FA04_04340, FA04_08675, FA04_08680.
10) 3-Oxooctanoyl-[acp] <=> (3R)-3-Hydroxyoctanoyl-[acyl-carrier protein]. (3R)-3-Hydroxyoctanoyl-[acyl-carrier protein] + NADP+ <=> 3-Oxooctanoyl-[acp] + NADPH + H+ (R04536, EC 1.1.1.100). Catalysed by 3-oxoacyl-[acyl-carrier protein] reductase: FA04_01855, FA04_04330, FA04_16350, FA04_19705, FA04_23315, fabG, FA04_28280, FA04_29055, FA04_29730, FA04_32700.
11) (3R)-3-Hydroxyoctanoyl-[acyl-carrier protein] <=> trans-Oct-2-enoyl-[acp]. (3R)-3-Hydroxyoctanoyl-[acyl-carrier protein] <=> trans-Oct-2-enoyl-[acp] + H2O (R04537, EC 4.2.1.59). Catalysed by 3-hydroxyacyl-[acyl-carrier protein] dehydratase / trans-2-decenoyl-[acyl-carrier protein] isomerase: FA04_18800; 3-hydroxyacyl-[acyl-carrier-protein] dehydratase: FA04_06355, FA04_08685.
12) trans-Oct-2-enoyl-[acp] <=> Octanoyl-[acp]. Octanoyl-[acp] + NAD+ <=> trans-Oct-2-enoyl-[acp] + NADH + H+ (R04958, EC 1.3.1.9). Catalysed by enoyl-[acyl-carrier protein] reductase I: FA04_02650, FA04_18790, FA04_22670. Alternatively: Octanoyl-[acp] + NADP+ <=> trans-Oct-2-enoyl-[acp] + NADPH + H+ (R04959, EC 1.3.1.10). Catalysed by enoyl-[acyl-carrier protein] reductase I: FA04_02650, FA04_18790, FA04_22670.
13) Octanoyl-[acp] + Malonyl-[acyl-carrier protein] => 3-Oxodecanoyl-[acp]. Octanoyl-[acp] + Malonyl-[acyl-carrier protein] <=> 3-Oxodecanoyl-[acp] + CO2 + Acyl-carrier protein (R04960, EC 2.3.1.179, 2.3.1.41). Catalysed by 3-oxoacyl-[acyl-carrier-protein] synthase I: FA04_18795; 3-oxoacyl-[acyl-carrier-protein] synthase II: FA04_04340, FA04_08675, FA04_08680.
14) 3-Oxodecanoyl-[acp] <=> (3R)-3-Hydroxydecanoyl-[acyl-carrier protein]. (3R)-3-Hydroxydecanoyl-[acyl-carrier protein] + NADP+ <=> 3-Oxodecanoyl-[acp] + NADPH (R04534, EC 1.1.1.100). Catalysed by 3-oxoacyl-[acyl-carrier protein] reductase: FA04_01855, FA04_04330, FA04_16350, FA04_19705, FA04_23315, fabG, FA04_28280, FA04_29055, FA04_29730, FA04_32700.
15) (3R)-3-Hydroxydecanoyl-[acyl-carrier protein] <=> trans-Dec-2-enoyl-[acp]. (3R)-3-Hydroxydecanoyl-[acyl-carrier protein] <=> trans-Dec-2-enoyl-[acp] + H2O (R04535, EC 4.2.1.59). Catalysed by 3-hydroxyacyl-[acyl-carrier protein] dehydratase / trans-2-decenoyl-[acyl-carrier protein] isomerase: FA04_18800; 3-hydroxyacyl-[acyl-carrier-protein] dehydratase: FA04_06355, FA04_08685.
16) trans-Dec-2-enoyl-[acp] <=> Decanoyl-[acp]. Decanoyl-[acp] + NAD+ <=> trans-Dec-2-enoyl-[acp] + NADH + H+ (R04961, EC 1.3.1.9). Catalysed by enoyl-[acyl-carrier protein] reductase I: FA04_02650, FA04_18790, FA04_22670. Alternatively: Decanoyl-[acp] + NADP+ <=> trans-Dec-2-enoyl-[acp] + NADPH + H+ (R04962, EC 1.3.1.10). Catalysed by enoyl-[acyl-carrier protein] reductase I: FA04_02650, FA04_18790, FA04_22670.
17) Decanoyl-[acp] + Malonyl-[acyl-carrier protein] => 3-Oxododecanoyl-[acp]. Decanoyl-[acp] + Malonyl-[acyl-carrier protein] <=> 3-Oxododecanoyl-[acp] + CO2 + Acyl-carrier protein (R04963, EC 2.3.1.179, 2.3.1.41). Catalysed by 3-oxoacyl-[acyl-carrier-protein] synthase I: FA04_18795; 3-oxoacyl-[acyl-carrier-protein] synthase II: FA04_04340, FA04_08675, FA04_08680.
18) 3-Oxododecanoyl-[acp] <=> (3R)-3-Hydroxydodecanoyl-[acyl-carrier protein]. (3R)-3-Hydroxydodecanoyl-[acyl-carrier protein] + NADP+ <=> 3-Oxododecanoyl-[acp] + NADPH + H+ (R04964, EC 1.1.1.100). Catalysed by 3-oxoacyl-[acyl-carrier protein] reductase: FA04_01855, FA04_04330, FA04_16350, FA04_19705, FA04_23315, fabG, FA04_28280, FA04_29055, FA04_29730, FA04_32700.
19) (3R)-3-Hydroxydodecanoyl-[acyl-carrier protein] <=> trans-Dodec-2-enoyl-[acp]. (3R)-3-Hydroxydodecanoyl-[acyl-carrier protein] <=> trans-Dodec-2-enoyl-[acp] + H2O (R04965, EC 4.2.1.59). Catalysed by 3-hydroxyacyl-[acyl-carrier protein] dehydratase / trans-2-decenoyl-[acyl-carrier protein] isomerase: FA04_18800; 3-hydroxyacyl-[acyl-carrier-protein] dehydratase: FA04_06355, FA04_08685.
20) trans-Dodec-2-enoyl-[acp] <=> Dodecanoyl-[acyl-carrier protein]. Dodecanoyl-[acyl-carrier protein] + NAD+ <=> trans-Dodec-2-enoyl-[acp] + NADH + H+ (R04724, EC 1.3.1.9). Catalysed by enoyl-[acyl-carrier protein] reductase I: FA04_02650, FA04_18790, FA04_22670. Alternatively: Dodecanoyl-[acyl-carrier protein] + NADP+ <=> trans-Dodec-2-enoyl-[acp] + NADPH + H+ (R04725, EC 1.3.1.10). Catalysed by enoyl-[acyl-carrier protein] reductase I: FA04_02650, FA04_18790, FA04_22670.
21) Dodecanoyl-[acyl-carrier protein] + Malonyl-[acyl-carrier protein] => 3-Oxotetradecanoyl-[acp]. Dodecanoyl-[acyl-carrier protein] + Malonyl-[acyl-carrier protein] <=> 3-Oxotetradecanoyl-[acp] + CO2 + Acyl-carrier protein (R04726, EC 2.3.1.179, 2.3.1.41). Catalysed by 3-oxoacyl-[acyl-carrier-protein] synthase I: FA04_18795; 3-oxoacyl-[acyl-carrier-protein] synthase II: FA04_04340, FA04_08675, FA04_08680.
22) 3-Oxotetradecanoyl-[acp] <=> (3R)-3-Hydroxytetradecanoyl-[acyl-carrier protein]. (3R)-3-Hydroxytetradecanoyl-[acyl-carrier protein] + NADP+ <=> 3-Oxotetradecanoyl-[acp] + NADPH + H+ (R04566, EC 1.1.1.100). Catalysed by 3-oxoacyl-[acyl-carrier protein] reductase: FA04_01855, FA04_04330, FA04_16350, FA04_19705, FA04_23315, fabG, FA04_28280, FA04_29055, FA04_29730, FA04_32700.
23) (3R)-3-Hydroxytetradecanoyl-[acyl-carrier protein] <=> trans-Tetradec-2-enoyl-[acp]. (3R)-3-Hydroxytetradecanoyl-[acyl-carrier protein] <=> trans-Tetradec-2-enoyl-[acp] + H2O (R04568, EC 4.2.1.59). Catalysed by 3-hydroxyacyl-[acyl-carrier protein] dehydratase / trans-2-decenoyl-[acyl-carrier protein] isomerase: FA04_18800; 3-hydroxyacyl-[acyl-carrier-protein] dehydratase: FA04_06355, FA04_08685.
24) trans-Tetradec-2-enoyl-[acp] <=> Tetradecanoyl-[acp]. Tetradecanoyl-[acp] + NAD+ <=> trans-Tetradec-2-enoyl-[acp] + NADH + H+ (R04966, EC 1.3.1.9). Catalysed by enoyl-[acyl-carrier protein] reductase I: FA04_02650, FA04_18790, FA04_22670. Alternatively: Tetradecanoyl-[acp] + NADP+ <=> trans-Tetradec-2-enoyl-[acp] + NADPH + H+ (R04967, EC 1.3.1.10). Catalysed by enoyl-[acyl-carrier protein] reductase I: FA04_02650, FA04_18790, FA04_22670.
25) Tetradecanoyl-[acp] + Malonyl-[acyl-carrier protein] => 3-Oxohexadecanoyl-[acp]. Tetradecanoyl-[acp] + Malonyl-[acyl-carrier protein] <=> 3-Oxohexadecanoyl-[acp] + CO2 + Acyl-carrier protein (R04968, EC 2.3.1.179, 2.3.1.41). Catalysed by 3-oxoacyl-[acyl-carrier-protein] synthase I: FA04_18795; 3-oxoacyl-[acyl-carrier-protein] synthase II: FA04_04340, FA04_08675, FA04_08680.
26) 3-Oxohexadecanoyl-[acp] <=> (3R)-3-Hydroxypalmitoyl-[acyl-carrier protein]. (3R)-3-Hydroxypalmitoyl-[acyl-carrier protein] + NADP+ <=> 3-Oxohexadecanoyl-[acp] + NADPH + H+ (R04543, EC 1.1.1.100). Catalysed by 3-oxoacyl-[acyl-carrier protein] reductase: FA04_01855, FA04_04330, FA04_16350, FA04_19705, FA04_23315, fabG, FA04_28280, FA04_29055, FA04_29730, FA04_32700.
27) (3R)-3-Hydroxypalmitoyl-[acyl-carrier protein] <=> trans-Hexadec-2-enoyl-[acp]. (3R)-3-Hydroxypalmitoyl-[acyl-carrier protein] <=> trans-Hexadec-2-enoyl-[acp] + H2O (R04544, EC 4.2.1.59). Catalysed by 3-hydroxyacyl-[acyl-carrier protein] dehydratase / trans-2-decenoyl-[acyl-carrier protein] isomerase: FA04_18800; 3-hydroxyacyl-[acyl-carrier-protein] dehydratase: FA04_06355, FA04_08685.
28) trans-Hexadec-2-enoyl-[acp] <=> Hexadecanoyl-[acp]. Hexadecanoyl-[acp] + NAD+ <=> trans-Hexadec-2-enoyl-[acp] + NADH + H+ (R04969, EC 1.3.1.9). Catalysed by enoyl-[acyl-carrier protein] reductase I: FA04_02650, FA04_18790, FA04_22670. Alternatively: Hexadecanoyl-[acp] + NADP+ <=> trans-Hexadec-2-enoyl-[acp] + NADPH + H+ (R04970, EC 1.3.1.10). Catalysed by enoyl-[acyl-carrier protein] reductase I: FA04_02650, FA04_18790, FA04_22670.

Reaction sequence 2 (genes listed for only part of it)
1) Acetyl-CoA <=> Malonyl-CoA. ATP + Acetyl-CoA + HCO3- <=> ADP + Orthophosphate + Malonyl-CoA (R00742, EC 6.4.1.2). Catalysed by acetyl-CoA carboxylase, biotin carboxylase subunit: FA04_05310; acetyl-CoA carboxylase carboxyl transferase subunit alpha: FA04_14245; acetyl-CoA carboxylase carboxyl transferase subunit beta: FA04_17875; acetyl-CoA carboxylase biotin carboxyl carrier protein: FA04_05315.
2) Malonyl-CoA => Malonyl-[acyl-carrier protein]. Malonyl-CoA + Acyl-carrier protein <=> CoA + Malonyl-[acyl-carrier protein] (R01626, EC 2.3.1.39). Catalysed by [acyl-carrier-protein] S-malonyltransferase: FA04_04325.
3) From the substrate of step 1: Acetyl-CoA => Acetyl-[acyl-carrier protein]. Reaction R01624. No gene is listed for this step.
4) Acetyl-[acyl-carrier protein] + Malonyl-[acyl-carrier protein] => Acetoacetyl-[acp]. Reaction R04355 (FA04_18795, FA04_04340, FA04_08675, FA04_08680), as in step 1 of reaction sequence 1.
  Alternative to steps 3-4: Acetyl-CoA + Malonyl-[acyl-carrier protein] => Acetoacetyl-[acp]. Acetyl-CoA + Malonyl-[acyl-carrier protein] <=> Acetoacetyl-[acp] + CoA + CO2 (R10707, EC 2.3.1.180). Catalysed by 3-oxoacyl-[acyl-carrier-protein] synthase III: FA04_04780.

Further reactions
  Hexadecanoic acid => Palmitoyl-CoA. ATP + Hexadecanoic acid + CoA <=> AMP + Palmitoyl-CoA + Diphosphate (R01280, EC 6.2.1.3). Catalysed by long-chain-fatty-acid---CoA ligase: FA04_00585.
  Acyl-[acyl-carrier protein] + Malonyl-[acyl-carrier protein] => 3-Oxoacyl-[acyl-carrier protein]. Acyl-[acyl-carrier protein] + Malonyl-[acyl-carrier protein] <=> 3-Oxoacyl-[acyl-carrier protein] + CO2 + Acyl-carrier protein (R02768, EC 2.3.1.179, 2.3.1.41). Catalysed by 3-oxoacyl-[acyl-carrier-protein] synthase I: FA04_18795; 3-oxoacyl-[acyl-carrier-protein] synthase II: FA04_04340, FA04_08675, FA04_08680.
  3-Oxoacyl-[acyl-carrier protein] <=> (3R)-3-Hydroxyacyl-[acyl-carrier protein]. (3R)-3-Hydroxyacyl-[acyl-carrier protein] + NADP+ <=> 3-Oxoacyl-[acyl-carrier protein] + NADPH + H+ (R02767, EC 1.1.1.100). Catalysed by 3-oxoacyl-[acyl-carrier protein] reductase: FA04_01855, FA04_04330, FA04_16350, FA04_19705, FA04_23315, fabG, FA04_28280, FA04_29055, FA04_29730, FA04_32700.
  (3R)-3-Hydroxyacyl-[acyl-carrier protein] <=> trans-2,3-Dehydroacyl-[acyl-carrier protein]. (3R)-3-Hydroxyacyl-[acyl-carrier protein] <=> trans-2,3-Dehydroacyl-[acyl-carrier protein] + H2O (R10208, EC 4.2.1.59). Catalysed by 3-hydroxyacyl-[acyl-carrier protein] dehydratase / trans-2-decenoyl-[acyl-carrier protein] isomerase: FA04_18800; 3-hydroxyacyl-[acyl-carrier-protein] dehydratase: FA04_06355, FA04_08685.
  trans-2,3-Dehydroacyl-[acyl-carrier protein] <=> Acyl-[acyl-carrier protein]. Acyl-[acyl-carrier protein] + NAD+ <=> trans-2,3-Dehydroacyl-[acyl-carrier protein] + NADH + H+ (R01403, EC 1.3.1.9). Catalysed by enoyl-[acyl-carrier protein] reductase I: FA04_02650, FA04_18790, FA04_22670.
  trans-2,3-Dehydroacyl-[acyl-carrier protein] <=> Acyl-[acyl-carrier protein]. Acyl-[acyl-carrier protein] + NADP+ <=> trans-2,3-Dehydroacyl-[acyl-carrier protein] + NADPH + H+ (R01404, EC 1.3.1.10). Catalysed by enoyl-[acyl-carrier protein] reductase I: FA04_02650, FA04_18790, FA04_22670.
  Hexadecanoyl-[acp] + Malonyl-[acyl-carrier protein] => 3-Oxostearoyl-[acp]. Hexadecanoyl-[acp] + Malonyl-[acyl-carrier protein] <=> 3-Oxostearoyl-[acp] + Acyl-carrier protein + CO2 (R07762, EC 2.3.1.179, 2.3.1.41). Catalysed by 3-oxoacyl-[acyl-carrier-protein] synthase I: FA04_18795; 3-oxoacyl-[acyl-carrier-protein] synthase II: FA04_04340, FA04_08675, FA04_08680.
  3-Oxostearoyl-[acp] <=> (3R)-3-Hydroxyoctadecanoyl-[acyl-carrier protein]. 3-Oxostearoyl-[acp] + NADPH + H+ <=> (3R)-3-Hydroxyoctadecanoyl-[acyl-carrier protein] + NADP+ (R07763, EC 1.1.1.100). Catalysed by 3-oxoacyl-[acyl-carrier protein] reductase: FA04_01855, FA04_04330, FA04_16350, FA04_19705, FA04_23315, fabG, FA04_28280, FA04_29055, FA04_29730, FA04_32700.
  (3R)-3-Hydroxyoctadecanoyl-[acyl-carrier protein] <=> (2E)-Octadecenoyl-[acp]. (3R)-3-Hydroxyoctadecanoyl-[acyl-carrier protein] <=> (2E)-Octadecenoyl-[acp] + H2O (R07764, EC 2.3.1.-, 4.2.1.-). Catalysed by 3-hydroxyacyl-[acyl-carrier-protein] dehydratase: FA04_06355, FA04_08685.
  (2E)-Octadecenoyl-[acp] <=> Octadecanoyl-[acyl-carrier protein]. (2E)-Octadecenoyl-[acp] + NADH + H+ <=> Octadecanoyl-[acyl-carrier protein] + NAD+ (R07765, EC 1.3.1.9). Catalysed by enoyl-[acyl-carrier protein] reductase I: FA04_02650, FA04_18790, FA04_22670.
  trans-Dec-2-enoyl-[acp] <=> cis-Dec-3-enoyl-[acp] (R07639, EC 5.3.3.14). Catalysed by 3-hydroxyacyl-[acyl-carrier protein] dehydratase / trans-2-decenoyl-[acyl-carrier protein] isomerase: FA04_18800.
  Long-chain fatty acid => Long-chain acyl-CoA. ATP + Long-chain fatty acid + CoA <=> AMP + Diphosphate + Long-chain acyl-CoA (R00390, EC 6.2.1.3). Catalysed by long-chain-fatty-acid---CoA ligase: FA04_00585.

Other genes on the map
  FA04_04335: acyl carrier protein [K02078]
  FA04_08980: acyl carrier protein [K02078]
  FA04_33155: hypothetical protein [K02078]

Compounds on the reference map, across all species
Acetyl-CoA; Malonyl-CoA; Palmitoyl-CoA; Acyl-[acyl-carrier protein]; Acyl-carrier protein; Hexadecanoic acid; Malonate; Long-chain fatty acid; 3-Oxoacyl-[acyl-carrier protein]; trans-2,3-Dehydroacyl-[acyl-carrier protein]; (9Z)-Octadecenoic acid; Oleoyl-[acyl-carrier protein]; Malonyl-[acyl-carrier protein]; (3R)-3-Hydroxyacyl-[acyl-carrier protein]; Octadecanoic acid; Decanoic acid; Dodecanoic acid; Long-chain acyl-CoA; Acetyl-[acyl-carrier protein]; Octadecanoyl-[acyl-carrier protein]; cis-Dec-3-enoyl-[acp]; But-2-enoyl-[acyl-carrier protein]; (3R)-3-Hydroxybutanoyl-[acyl-carrier protein]; (3R)-3-Hydroxydecanoyl-[acyl-carrier protein]; (3R)-3-Hydroxyoctanoyl-[acyl-carrier protein]; (3R)-3-Hydroxypalmitoyl-[acyl-carrier protein]; (3R)-3-Hydroxytetradecanoyl-[acyl-carrier protein]; Dodecanoyl-[acyl-carrier protein]; Acetoacetyl-[acp]; Butyryl-[acp]; 3-Oxohexanoyl-[acp]; (3R)-3-Hydroxyhexanoyl-[acyl-carrier protein]; trans-Hex-2-enoyl-[acp]; Hexanoyl-[acp]; 3-Oxooctanoyl-[acp]; trans-Oct-2-enoyl-[acp]; Octanoyl-[acp]; 3-Oxodecanoyl-[acp]; trans-Dec-2-enoyl-[acp]; Decanoyl-[acp]; 3-Oxododecanoyl-[acp]; (3R)-3-Hydroxydodecanoyl-[acyl-carrier protein]; trans-Dodec-2-enoyl-[acp]; 3-Oxotetradecanoyl-[acp]; trans-Tetradec-2-enoyl-[acp]; Tetradecanoyl-[acp]; 3-Oxohexadecanoyl-[acp]; trans-Hexadec-2-enoyl-[acp]; Hexadecanoyl-[acp]; Octanoic acid; Tetradecanoic acid; (9Z)-Hexadecenoic acid; 3-Oxostearoyl-[acp]; (3R)-3-Hydroxyoctadecanoyl-[acyl-carrier protein]; (2E)-Octadecenoyl-[acp]; Hexadecenoyl-[acyl-carrier protein]; Long-chain acyl-[acyl-carrier protein]; n-7 Unsaturated acyl-[acyl-carrier protein]

This pathway is Fatty acid biosynthesis - Ensifer adhaerens Casida A.
KEGG pathway eah00061
Class: Metabolism > Lipid metabolism

Modules complete in this genome
  beta-Oxidation, acyl-CoA synthesis (M00086)
  Fatty acid biosynthesis, initiation (M00082)
  Fatty acid biosynthesis, elongation (M00083)

Related pathways
  Citrate cycle (TCA cycle); Fatty acid degradation; Mycolic acid biosynthesis; beta-Alanine metabolism; Glycerolipid metabolism; Glycerophospholipid metabolism; Pyruvate metabolism; Lipoic acid metabolism
